One subsystem of 45851.0 (lanl/friendlyNets), a genome-scale metabolic model of Eshraghiella crossota: 5 reactions and 2 genes.
The model file names no subsystems; reactions are grouped by the subsystem or pathway that their identifiers have in BiGG, VMH, KEGG or MetaCyc, so a group may be only a fragment of its pathway.

reaction | equation | compartment | EC | gene rule | PMID
sn-Glycero-3-phosphocholine glycerophosphohydrolase | Glycerophosphocholine + H2O => Choline + H+ + Glycerol-3-phosphate | cytosol | 3.1.4.2, 3.1.4.46 | NQ527_RS05745 [WP_259848426.1] | -
sn-Glycerol-3-phosphate:NADP+ 2-oxidoreductase | NADP + Glycerol-3-phosphate <=> Glycerone-phosphate + NADPH + H+ | cytosol | 1.1.1.94 | NQ527_RS06220 [WP_005603109.1] | -
sn-Glycerol-3-phosphate:NAD+ 2-oxidoreductase | NAD + Glycerol-3-phosphate <=> NADH + H+ + Glycerone-phosphate | cytosol | 1.1.1.8, 1.1.1.94 | NQ527_RS06220 [WP_005603109.1] | -
CTP:sn-glycerol-3-phosphate cytidylyltransferase | CTP + Glycerol-3-phosphate => PPi + CDPglycerol | cytosol | 2.7.7.39 | - | -
sn-Glycero-3-phosphoethanolamine glycerophosphohydrolase | H2O + Glycerophosphoethanolamine => Aminoethanol + H+ + Glycerol-3-phosphate | cytosol | 3.1.4.2, 3.1.4.46 | NQ527_RS05745 [WP_259848426.1] | -

Genes: NQ527_RS06220, NQ527_RS05745

Subsystem: Glycerophospholipid metabolism